blankName (saracardoso/Metabolic_Models): Transport reactions (part 4 of 22)
Organism: Homo sapiens
4034 reactions and 586 genes.

- leukotriene F4 [cytosol] ⇌ leukotriene F4 [extracellular]. MAR06256, encoded by SLC22A10. PMID 12883891, 12856180, 11023036, 1554704, 18021224, 4553030, 793184, 8725559, 8781017, 12739169.
- HCO3- [cytosol] + leukotriene F4 [extracellular] + S-glutathionyl-2-4-dinitrobenzene [cytosol] → HCO3- [extracellular] + leukotriene F4 [cytosol] + S-glutathionyl-2-4-dinitrobenzene [extracellular]. MAR06158, encoded by SLCO1B1. PMID 14579113, 11076396. MetaNetX MNXR106149. Closed in the default model.
- HCO3- [cytosol] + leukotriene F4 [extracellular] + S-glutathionyl-ethacrynic acid [cytosol] → HCO3- [extracellular] + leukotriene F4 [cytosol] + S-glutathionyl-ethacrynic acid [extracellular]. MAR06159, encoded by SLCO1B1. PMID 14579113, 11076396. MetaNetX MNXR106150. Closed in the default model.
- GSH [cytosol] + HCO3- [cytosol] + leukotriene F4 [extracellular] → GSH [extracellular] + HCO3- [extracellular] + leukotriene F4 [cytosol]. MAR06223, encoded by SLCO2A1. PMID 11076394, 11076396, 14579113. MetaNetX MNXR106215. Closed in the default model.
- glutathionyl-leukotriene C4 [cytosol] + HCO3- [cytosol] + prostaglandin A1 [extracellular] → glutathionyl-leukotriene C4 [extracellular] + HCO3- [extracellular] + prostaglandin A1 [cytosol]. MAR06163, encoded by SLCO1B1. PMID 14579113, 11076396. MetaNetX MNXR106154. Closed in the default model.
- prostaglandin A1 [cytosol] ⇌ prostaglandin A1 [extracellular]. MAR06259, encoded by SLC22A10. PMID 12883891, 12856180, 11023036, 1554704, 18021224, 4553030, 793184, 8725559, 8781017, 12739169. MetaNetX MNXR106238.
- HCO3- [cytosol] + prostaglandin A1 [extracellular] + S-glutathionyl-2-4-dinitrobenzene [cytosol] → HCO3- [extracellular] + prostaglandin A1 [cytosol] + S-glutathionyl-2-4-dinitrobenzene [extracellular]. MAR06164, encoded by SLCO1B1. PMID 14579113, 11076396. MetaNetX MNXR106155. Closed in the default model.
- HCO3- [cytosol] + prostaglandin A1 [extracellular] + S-glutathionyl-ethacrynic acid [cytosol] → HCO3- [extracellular] + prostaglandin A1 [cytosol] + S-glutathionyl-ethacrynic acid [extracellular]. MAR06165, encoded by SLCO1B1. PMID 14579113, 11076396. MetaNetX MNXR106156. Closed in the default model.
- GSH [cytosol] + HCO3- [cytosol] + prostaglandin A1 [extracellular] → GSH [extracellular] + HCO3- [extracellular] + prostaglandin A1 [cytosol]. MAR06224, encoded by SLCO2A1. PMID 11076394, 11076396, 14579113. MetaNetX MNXR106216. Closed in the default model.
- glutathionyl-leukotriene C4 [cytosol] + HCO3- [cytosol] + prostaglandin A2 [extracellular] → glutathionyl-leukotriene C4 [extracellular] + HCO3- [extracellular] + prostaglandin A2 [cytosol]. MAR06166, encoded by SLCO1B1. PMID 14579113, 11076396. MetaNetX MNXR106157. Closed in the default model.
- prostaglandin A2 [cytosol] ⇌ prostaglandin A2 [extracellular]. MAR06260, no gene assigned. PMID 12883891, 12856180, 11023036, 1554704, 18021224, 4553030, 793184, 8725559, 8781017, 12739169. MetaNetX MNXR106239.
- HCO3- [cytosol] + prostaglandin A2 [extracellular] + S-glutathionyl-2-4-dinitrobenzene [cytosol] → HCO3- [extracellular] + prostaglandin A2 [cytosol] + S-glutathionyl-2-4-dinitrobenzene [extracellular]. MAR06167, encoded by SLCO1B1. PMID 14579113, 11076396. MetaNetX MNXR106158. Closed in the default model.
- L-lactate [extracellular] + prostaglandin A2 [cytosol] → L-lactate [cytosol] + prostaglandin A2 [extracellular]. Transport of Prostaglandin A2, Lactate Antiport, no gene assigned. PMID 11997326. Closed in the default model.
- L-lactate [cytosol] + pyruvate [extracellular] → L-lactate [extracellular] + pyruvate [cytosol]. MAR06018, encoded by SLC16A8 or SLC16A6 or SLC16A7 or SLC16A3 or SLC16A1 or SLC16A4 or SLC16A5. PMID 12739169. MetaNetX MNXR105999. Closed in the default model.
- H+ [extracellular] + L-lactate [extracellular] → H+ [cytosol] + L-lactate [cytosol]. MAR05998, encoded by SLC16A8 or SLC16A6 or SLC16A7 or SLC16A3 or SLC16A1 or SLC16A4 or SLC16A5. PMID 12739169, 18305372. Closed in the default model.
- acetate [extracellular] + L-lactate [cytosol] → acetate [cytosol] + L-lactate [extracellular]. MAR06033, encoded by SLC16A8 or SLC16A6 or SLC16A7 or SLC16A3 or SLC16A1 or SLC16A4 or SLC16A5. PMID 12739169. MetaNetX MNXR106014. Closed in the default model.
- acetate [cytosol] + propanoate [extracellular] → acetate [extracellular] + propanoate [cytosol]. MAR06032, encoded by SLC16A8 or SLC16A6 or SLC16A7 or SLC16A3 or SLC16A1 or SLC16A4 or SLC16A5. PMID 12739169. MetaNetX MNXR106013. Closed in the default model.
- (R)-3-hydroxybutanoate [cytosol] + acetate [extracellular] → (R)-3-hydroxybutanoate [extracellular] + acetate [cytosol]. MAR06036, encoded by SLC16A8 or SLC16A6 or SLC16A7 or SLC16A3 or SLC16A1 or SLC16A4 or SLC16A5. PMID 12739169. MetaNetX MNXR106017. Closed in the default model.
- acetate [cytosol] + butyrate [extracellular] → acetate [extracellular] + butyrate [cytosol]. MAR06034, encoded by SLC16A8 or SLC16A6 or SLC16A7 or SLC16A3 or SLC16A1 or SLC16A4 or SLC16A5. PMID 12739169. MetaNetX MNXR106015. Closed in the default model.
- butyrate [cytosol] + propanoate [extracellular] → butyrate [extracellular] + propanoate [cytosol]. MAR06043, encoded by SLC16A8 or SLC16A6 or SLC16A7 or SLC16A3 or SLC16A1 or SLC16A4 or SLC16A5. PMID 12739169. MetaNetX MNXR106024. Closed in the default model.
- acetoacetate [cytosol] + butyrate [extracellular] → acetoacetate [extracellular] + butyrate [cytosol]. MAR06046, encoded by SLC16A8 or SLC16A6 or SLC16A7 or SLC16A3 or SLC16A1 or SLC16A4 or SLC16A5. PMID 12739169. MetaNetX MNXR106027. Closed in the default model.
- butyrate [cytosol] + retinoate [extracellular] → butyrate [extracellular] + retinoate [cytosol]. MAR06051, encoded by SLC16A8 or SLC16A6 or SLC16A7 or SLC16A3 or SLC16A1 or SLC16A4 or SLC16A5. PMID 12739169. MetaNetX MNXR106032. Closed in the default model.
- butyrate [extracellular] + L-lactate [cytosol] → butyrate [cytosol] + L-lactate [extracellular]. MAR06048, encoded by SLC16A8 or SLC16A6 or SLC16A7 or SLC16A3 or SLC16A1 or SLC16A4 or SLC16A5. PMID 12739169. MetaNetX MNXR106029. Closed in the default model.
- butyrate [cytosol] + H+ [cytosol] → H+ [mitochondria] + butyrate [mitochondria]. Butyrate Mitochondrial Transport via Proton Symport, Reversible, encoded by SLC16A1. MetaNetX MNXR96353. Closed in the default model.
- 2-hydroxybutyrate [cytosol] + L-lactate [extracellular] → 2-hydroxybutyrate [extracellular] + L-lactate [cytosol]. MAR06011, encoded by SLC16A8 or SLC16A6 or SLC16A7 or SLC16A3 or SLC16A1 or SLC16A4 or SLC16A5. PMID 12739169. MetaNetX MNXR105992. Closed in the default model.
- L-lactate [cytosol] + propanoate [extracellular] → L-lactate [extracellular] + propanoate [cytosol]. MAR06042, encoded by SLC16A8 or SLC16A6 or SLC16A7 or SLC16A3 or SLC16A1 or SLC16A4 or SLC16A5. PMID 12739169. MetaNetX MNXR106023. Closed in the default model.
- (R)-3-hydroxybutanoate [cytosol] + L-lactate [extracellular] → (R)-3-hydroxybutanoate [extracellular] + L-lactate [cytosol]. MAR06050, encoded by SLC16A8 or SLC16A6 or SLC16A7 or SLC16A3 or SLC16A1 or SLC16A4 or SLC16A5. PMID 12739169. MetaNetX MNXR106031. Closed in the default model.
- L-lactate [cytosol] + retinoate [extracellular] → L-lactate [extracellular] + retinoate [cytosol]. MAR06049, encoded by SLC16A8 or SLC16A6 or SLC16A7 or SLC16A3 or SLC16A1 or SLC16A4 or SLC16A5. PMID 12739169. MetaNetX MNXR106030. Closed in the default model.
- L-lactate [extracellular] + Na+ [extracellular] → L-lactate [cytosol] + Na+ [cytosol]. MAR08515, encoded by SLC5A8. Closed in the default model.
- L-lactate [cytosol] + urate [extracellular] → L-lactate [extracellular] + urate [cytosol]. MAR09622, encoded by SLC22A12. Closed in the default model.
- L-lactate [extracellular] + 15-Keto-Prostaglandin F2A [cytosol] ⇌ L-lactate [cytosol] + 15-Keto-Prostaglandin F2A [extracellular]. Transport of 15-Keto-Prostaglandin F2A, Lactate Antiport (EC 3.1.1.4), no gene assigned. PMID 11997326.
- H+ [cytosol] + L-lactate [cytosol] → H+ [mitochondria] + L-lactate [mitochondria]. MAR05411, encoded by SLC16A1. PMID 12811560, 18305372. Closed in the default model.
- H+ [cytosol] + L-lactate [cytosol] ⇌ H+ [peroxisome] + L-lactate [peroxisome]. MAR03007, encoded by SLC16A1. PMID 12739169, 18305372. MetaNetX MNXR101277.
- L-lactate [peroxisome] → L-lactate [cytosol]. Lactate Transport, no gene assigned. PMID 17173541. MetaNetX MNXR100999.
- L-lactate [cytosol] → L-lactate [mitochondria]. Transport of L-Lactate via Diffusion, Mitochondrial (EC 2.3.1.21), encoded by AQP9. PMID 12096044, 16126913, 9733774. MetaNetX MNXR100999. Closed in the default model.
- 6-oxo-prostaglandin F1alpha [cytosol] + L-lactate [extracellular] ⇌ L-lactate [cytosol] + 6-oxo-prostaglandin F1alpha [extracellular]. Transport of 6-Oxo-Prostaglandin F1Alpha, Lactate Antiport, no gene assigned. PMID 11997326.
- 15-deoxy-PGD2 [cytosol] + L-lactate [extracellular] ⇌ L-lactate [cytosol] + 15-deoxy-PGD2 [extracellular]. Transport of 15-Deoxy-Pgd2, Antiport with Lactate, no gene assigned. PMID 11997326.
- L-lactate [extracellular] + prostaglandin J2 [cytosol] → L-lactate [cytosol] + prostaglandin J2 [extracellular]. Transport of Prostaglandin J2, Lactate Antiport, no gene assigned. PMID 11997326. Closed in the default model.
- prostaglandin J2 [cytosol] ⇌ prostaglandin J2 [extracellular]. Transport of Prostaglandin J2, Diffusion, no gene assigned.
- L-lactate [extracellular] + prostaglandin E3 [cytosol] → L-lactate [cytosol] + prostaglandin E3 [extracellular]. Transport of Prostaglandin E3, Lactate Antiport, no gene assigned. PMID 11997326. Closed in the default model.
- glutathionyl-leukotriene C4 [cytosol] + HCO3- [cytosol] + prostaglandin E3 [extracellular] → glutathionyl-leukotriene C4 [extracellular] + HCO3- [extracellular] + prostaglandin E3 [cytosol]. MAR06193, encoded by SLCO1B1. PMID 14579113, 11076396. MetaNetX MNXR106184. Closed in the default model.
- prostaglandin E3 [cytosol] ⇌ prostaglandin E3 [extracellular]. MAR06269, no gene assigned. PMID 12883891, 12856180, 11023036, 1554704, 18021224, 4553030, 793184, 8725559, 8781017, 12739169. MetaNetX MNXR106248.
- HCO3- [cytosol] + prostaglandin E3 [extracellular] + S-glutathionyl-2-4-dinitrobenzene [cytosol] → HCO3- [extracellular] + prostaglandin E3 [cytosol] + S-glutathionyl-2-4-dinitrobenzene [extracellular]. MAR06194, encoded by SLCO1B1. PMID 14579113, 11076396. MetaNetX MNXR106185. Closed in the default model.
- prostaglandin E3 [nucleus] ⇌ prostaglandin E3 [cytosol]. Transport of Prostaglandin E3, Intracellular, no gene assigned.
- HCO3- [cytosol] + prostaglandin E3 [extracellular] + S-glutathionyl-ethacrynic acid [cytosol] → HCO3- [extracellular] + prostaglandin E3 [cytosol] + S-glutathionyl-ethacrynic acid [extracellular]. MAR06195, encoded by SLCO1B1. PMID 14579113, 11076396. MetaNetX MNXR106186. Closed in the default model.
- GSH [cytosol] + HCO3- [cytosol] + prostaglandin E3 [extracellular] → GSH [extracellular] + HCO3- [extracellular] + prostaglandin E3 [cytosol]. MAR06234, encoded by SLCO2A1. PMID 11076394, 11076396, 14579113. MetaNetX MNXR106226. Closed in the default model.
- ATP [cytosol] + H2O [cytosol] + urate [cytosol] → ADP [cytosol] + H+ [cytosol] + Pi [cytosol] + urate [extracellular]. MAR05446, encoded by ABCC4. PMID 16586096. Rhea 16462, 16461; MetaNetX MNXR105504.
- urate [extracellular] → urate [cytosol]. MAR09198, encoded by SLC2A9. Rhea 60369, 60368. Closed in the default model.
- retinoate [cytosol] → retinoate [endoplasmic reticulum]. MAR08722, no gene assigned. MetaNetX MNXR103426. Closed in the default model.
- propanoate [cytosol] + pyruvate [extracellular] → propanoate [extracellular] + pyruvate [cytosol]. MAR06017, encoded by SLC16A8 or SLC16A6 or SLC16A7 or SLC16A3 or SLC16A1 or SLC16A4 or SLC16A5. PMID 12739169. MetaNetX MNXR105998. Closed in the default model.
- 2-hydroxybutyrate [cytosol] + propanoate [extracellular] → 2-hydroxybutyrate [extracellular] + propanoate [cytosol]. MAR06010, encoded by SLC16A8 or SLC16A6 or SLC16A7 or SLC16A3 or SLC16A1 or SLC16A4 or SLC16A5. PMID 12739169. MetaNetX MNXR105991. Closed in the default model.
- propanoate [cytosol] + retinoate [extracellular] → propanoate [extracellular] + retinoate [cytosol]. MAR06044, encoded by SLC16A8 or SLC16A6 or SLC16A7 or SLC16A3 or SLC16A1 or SLC16A4 or SLC16A5. PMID 12739169. MetaNetX MNXR106025. Closed in the default model.
- (R)-3-hydroxybutanoate [cytosol] + propanoate [extracellular] → (R)-3-hydroxybutanoate [extracellular] + propanoate [cytosol]. MAR06045, encoded by SLC16A8 or SLC16A6 or SLC16A7 or SLC16A3 or SLC16A1 or SLC16A4 or SLC16A5. PMID 12739169. MetaNetX MNXR106026. Closed in the default model.
- propanoate [cytosol] → propanoate [mitochondria]. Propionate Transport, Diffusion, no gene assigned. PMID 8135845. MetaNetX MNXR103094. Closed in the default model.
- Na+ [extracellular] + propanoate [extracellular] ⇌ Na+ [cytosol] + propanoate [cytosol]. Propionate Transport by Smct1, encoded by SLC5A8.
- propanoate [extracellular] → propanoate [cytosol]. Propionate Transport, Diffusion, no gene assigned. PMID 8135845. MetaNetX MNXR103094. Closed in the default model.
- (R)-3-hydroxybutanoate [cytosol] + butyrate [extracellular] → (R)-3-hydroxybutanoate [extracellular] + butyrate [cytosol]. MAR06052, encoded by SLC16A8 or SLC16A6 or SLC16A7 or SLC16A3 or SLC16A1 or SLC16A4 or SLC16A5. PMID 12739169. MetaNetX MNXR106033. Closed in the default model.
- butyrate [extracellular] + Na+ [extracellular] → butyrate [cytosol] + Na+ [cytosol]. Butyrate Transport by Smct1, encoded by SLC5A8. Closed in the default model.
- butyrate [extracellular] + H+ [extracellular] → butyrate [cytosol] + H+ [cytosol]. Butyrate Transport via Proton Symport, Reversible, encoded by SLC16A1. PMID 10510291, 11827462, 12739169, 7835905, 8476015, 9508842, 9649795, 9824713. MetaNetX MNXR96353. Closed in the default model.
- acetate [cytosol] + retinoate [extracellular] → acetate [extracellular] + retinoate [cytosol]. MAR06035, encoded by SLC16A8 or SLC16A6 or SLC16A7 or SLC16A3 or SLC16A1 or SLC16A4 or SLC16A5. PMID 12739169. MetaNetX MNXR106016. Closed in the default model.
- acetate [cytosol] ⇌ acetate [mitochondria]. MAR05292, encoded by SLC16A12 or SLC16A9 or SLC16A13. PMID 11004451, 911815. Rhea 27817, 27814; MetaNetX MNXR95429.
- acetate [cytosol] → acetate [Golgi apparatus]. MAR08496, encoded by SLC16A12 or SLC16A9 or SLC16A13. Rhea 27817, 27814; MetaNetX MNXR95431. Closed in the default model.
- acetate [cytosol] + H+ [cytosol] → acetate [mitochondria] + H+ [mitochondria]. Acetate Mitochondrial Transport via Proton Symport (EC 2.1.1.4), no gene assigned. PMID 10198029, 15755952. MetaNetX MNXR95429. Closed in the default model.
- HCO3- [cytosol] + prostaglandin A2 [extracellular] + S-glutathionyl-ethacrynic acid [cytosol] → HCO3- [extracellular] + prostaglandin A2 [cytosol] + S-glutathionyl-ethacrynic acid [extracellular]. MAR06168, encoded by SLCO1B1. PMID 14579113, 11076396. MetaNetX MNXR106159. Closed in the default model.
- GSH [cytosol] + HCO3- [cytosol] + prostaglandin A2 [extracellular] → GSH [extracellular] + HCO3- [extracellular] + prostaglandin A2 [cytosol]. MAR06225, encoded by SLCO2A1. PMID 11076394, 11076396, 14579113. MetaNetX MNXR106217. Closed in the default model.
- glutathionyl-leukotriene C4 [cytosol] + HCO3- [cytosol] + prostaglandin B1 [extracellular] → glutathionyl-leukotriene C4 [extracellular] + HCO3- [extracellular] + prostaglandin B1 [cytosol]. MAR06169, encoded by SLCO1B1. PMID 14579113, 11076396. MetaNetX MNXR106160. Closed in the default model.
- prostaglandin B1 [cytosol] → prostaglandin B1 [extracellular]. MAR06261, encoded by SLC22A10. PMID 12883891, 12856180, 11023036, 1554704, 18021224, 4553030, 793184, 8725559, 8781017, 12739169. MetaNetX MNXR106240. Closed in the default model.
- HCO3- [cytosol] + prostaglandin B1 [extracellular] + S-glutathionyl-2-4-dinitrobenzene [cytosol] → HCO3- [extracellular] + prostaglandin B1 [cytosol] + S-glutathionyl-2-4-dinitrobenzene [extracellular]. MAR06170, encoded by SLCO1B1. PMID 14579113, 11076396. MetaNetX MNXR106161. Closed in the default model.
- HCO3- [cytosol] + prostaglandin B1 [extracellular] + S-glutathionyl-ethacrynic acid [cytosol] → HCO3- [extracellular] + prostaglandin B1 [cytosol] + S-glutathionyl-ethacrynic acid [extracellular]. MAR06171, encoded by SLCO1B1. PMID 14579113, 11076396. MetaNetX MNXR106162. Closed in the default model.
- GSH [cytosol] + HCO3- [cytosol] + prostaglandin B1 [extracellular] → GSH [extracellular] + HCO3- [extracellular] + prostaglandin B1 [cytosol]. MAR06226, encoded by SLCO2A1. PMID 11076394, 11076396, 14579113. MetaNetX MNXR106218. Closed in the default model.
- glutathionyl-leukotriene C4 [cytosol] + HCO3- [cytosol] + prostaglandin B2 [extracellular] → glutathionyl-leukotriene C4 [extracellular] + HCO3- [extracellular] + prostaglandin B2 [cytosol]. MAR06172, encoded by SLCO1B1. PMID 14579113, 11076396. MetaNetX MNXR106163. Closed in the default model.
- prostaglandin B2 [cytosol] ⇌ prostaglandin B2 [extracellular]. MAR06262, encoded by SLC22A10. PMID 12883891, 12856180, 11023036, 1554704, 18021224, 4553030, 793184, 8725559, 8781017, 12739169. MetaNetX MNXR106241.
- HCO3- [cytosol] + prostaglandin B2 [extracellular] + S-glutathionyl-2-4-dinitrobenzene [cytosol] → HCO3- [extracellular] + prostaglandin B2 [cytosol] + S-glutathionyl-2-4-dinitrobenzene [extracellular]. MAR06173, encoded by SLCO1B1. PMID 14579113, 11076396. MetaNetX MNXR106164. Closed in the default model.
- HCO3- [cytosol] + prostaglandin B2 [extracellular] + S-glutathionyl-ethacrynic acid [cytosol] → HCO3- [extracellular] + prostaglandin B2 [cytosol] + S-glutathionyl-ethacrynic acid [extracellular]. MAR06174, encoded by SLCO1B1. PMID 14579113, 11076396. MetaNetX MNXR106165. Closed in the default model.
- GSH [cytosol] + HCO3- [cytosol] + prostaglandin B2 [extracellular] → GSH [extracellular] + HCO3- [extracellular] + prostaglandin B2 [cytosol]. MAR06227, encoded by SLCO2A1. PMID 11076394, 11076396, 14579113. MetaNetX MNXR106219. Closed in the default model.
- glutathionyl-leukotriene C4 [cytosol] + HCO3- [cytosol] + prostaglandin C1 [extracellular] → glutathionyl-leukotriene C4 [extracellular] + HCO3- [extracellular] + prostaglandin C1 [cytosol]. MAR06175, encoded by SLCO1B1. PMID 14579113, 11076396. MetaNetX MNXR106166. Closed in the default model.
- prostaglandin C1 [cytosol] → prostaglandin C1 [extracellular]. MAR06263, encoded by SLC22A10. PMID 12883891, 12856180, 11023036, 1554704, 18021224, 4553030, 793184, 8725559, 8781017, 12739169. MetaNetX MNXR106242. Closed in the default model.
- HCO3- [cytosol] + prostaglandin C1 [extracellular] + S-glutathionyl-2-4-dinitrobenzene [cytosol] → HCO3- [extracellular] + prostaglandin C1 [cytosol] + S-glutathionyl-2-4-dinitrobenzene [extracellular]. MAR06176, encoded by SLCO1B1. PMID 14579113, 11076396. MetaNetX MNXR106167. Closed in the default model.
- HCO3- [cytosol] + prostaglandin C1 [extracellular] + S-glutathionyl-ethacrynic acid [cytosol] → HCO3- [extracellular] + prostaglandin C1 [cytosol] + S-glutathionyl-ethacrynic acid [extracellular]. MAR06177, encoded by SLCO1B1. PMID 14579113, 11076396. MetaNetX MNXR106168. Closed in the default model.
- GSH [cytosol] + HCO3- [cytosol] + prostaglandin C1 [extracellular] → GSH [extracellular] + HCO3- [extracellular] + prostaglandin C1 [cytosol]. MAR06228, encoded by SLCO2A1. PMID 11076394, 11076396, 14579113. MetaNetX MNXR106220. Closed in the default model.
- glutathionyl-leukotriene C4 [cytosol] + HCO3- [cytosol] + prostaglandin C2 [extracellular] → glutathionyl-leukotriene C4 [extracellular] + HCO3- [extracellular] + prostaglandin C2 [cytosol]. MAR06178, encoded by SLCO1B1. PMID 14579113, 11076396. MetaNetX MNXR106169. Closed in the default model.
- prostaglandin C2 [cytosol] → prostaglandin C2 [extracellular]. MAR06264, encoded by SLC22A10. PMID 12883891, 12856180, 11023036, 1554704, 18021224, 4553030, 793184, 8725559, 8781017, 12739169. MetaNetX MNXR106243. Closed in the default model.
- HCO3- [cytosol] + prostaglandin C2 [extracellular] + S-glutathionyl-2-4-dinitrobenzene [cytosol] → HCO3- [extracellular] + prostaglandin C2 [cytosol] + S-glutathionyl-2-4-dinitrobenzene [extracellular]. MAR06179, encoded by SLCO1B1. PMID 14579113, 11076396. MetaNetX MNXR106170. Closed in the default model.
- HCO3- [cytosol] + prostaglandin C2 [extracellular] + S-glutathionyl-ethacrynic acid [cytosol] → HCO3- [extracellular] + prostaglandin C2 [cytosol] + S-glutathionyl-ethacrynic acid [extracellular]. MAR06180, encoded by SLCO1B1. PMID 14579113, 11076396. MetaNetX MNXR106171. Closed in the default model.
- GSH [cytosol] + HCO3- [cytosol] + prostaglandin C2 [extracellular] → GSH [extracellular] + HCO3- [extracellular] + prostaglandin C2 [cytosol]. MAR06229, encoded by SLCO2A1. PMID 11076394, 11076396, 14579113. MetaNetX MNXR106221. Closed in the default model.
- glutathionyl-leukotriene C4 [cytosol] + HCO3- [cytosol] + prostaglandin D1 [extracellular] → glutathionyl-leukotriene C4 [extracellular] + HCO3- [extracellular] + prostaglandin D1 [cytosol]. MAR06181, encoded by SLCO1B1. PMID 14579113, 11076396. MetaNetX MNXR106172. Closed in the default model.
- prostaglandin D1 [cytosol] → prostaglandin D1 [extracellular]. MAR06265, encoded by SLC22A10. PMID 12883891, 12856180, 11023036, 1554704, 18021224, 4553030, 793184, 8725559, 8781017, 12739169. MetaNetX MNXR106244. Closed in the default model.
- HCO3- [cytosol] + prostaglandin D1 [extracellular] + S-glutathionyl-2-4-dinitrobenzene [cytosol] → HCO3- [extracellular] + prostaglandin D1 [cytosol] + S-glutathionyl-2-4-dinitrobenzene [extracellular]. MAR06182, encoded by SLCO1B1. PMID 14579113, 11076396. MetaNetX MNXR106173. Closed in the default model.
- HCO3- [cytosol] + prostaglandin D1 [extracellular] + S-glutathionyl-ethacrynic acid [cytosol] → HCO3- [extracellular] + prostaglandin D1 [cytosol] + S-glutathionyl-ethacrynic acid [extracellular]. MAR06183, encoded by SLCO1B1. PMID 14579113, 11076396. MetaNetX MNXR106174. Closed in the default model.
- GSH [cytosol] + HCO3- [cytosol] + prostaglandin D1 [extracellular] → GSH [extracellular] + HCO3- [extracellular] + prostaglandin D1 [cytosol]. MAR06230, encoded by SLCO2A1. PMID 11076394, 11076396, 14579113. MetaNetX MNXR106222. Closed in the default model.
- glutathionyl-leukotriene C4 [cytosol] + HCO3- [cytosol] + prostaglandin D2 [extracellular] → glutathionyl-leukotriene C4 [extracellular] + HCO3- [extracellular] + prostaglandin D2 [cytosol]. MAR06184, encoded by SLCO1B1. PMID 14579113, 11076396. MetaNetX MNXR106175. Closed in the default model.
- prostaglandin D2 [cytosol] ⇌ prostaglandin D2 [endoplasmic reticulum]. MAR01331, no gene assigned. Rhea 50979, 50976.
- glutathionyl-leukotriene C4 [cytosol] + HCO3- [cytosol] + prostaglandin D3 [extracellular] → glutathionyl-leukotriene C4 [extracellular] + HCO3- [extracellular] + prostaglandin D3 [cytosol]. MAR06187, encoded by SLCO1B1. PMID 14579113, 11076396. MetaNetX MNXR106178. Closed in the default model.
- prostaglandin D3 [cytosol] → prostaglandin D3 [extracellular]. MAR06267, encoded by SLC22A10. PMID 12883891, 12856180, 11023036, 1554704, 18021224, 4553030, 793184, 8725559, 8781017, 12739169. MetaNetX MNXR106246. Closed in the default model.
- HCO3- [cytosol] + prostaglandin D3 [extracellular] + S-glutathionyl-2-4-dinitrobenzene [cytosol] → HCO3- [extracellular] + prostaglandin D3 [cytosol] + S-glutathionyl-2-4-dinitrobenzene [extracellular]. MAR06188, encoded by SLCO1B1. PMID 14579113, 11076396. MetaNetX MNXR106179. Closed in the default model.
- HCO3- [cytosol] + prostaglandin D3 [extracellular] + S-glutathionyl-ethacrynic acid [cytosol] → HCO3- [extracellular] + prostaglandin D3 [cytosol] + S-glutathionyl-ethacrynic acid [extracellular]. MAR06189, encoded by SLCO1B1. PMID 14579113, 11076396. MetaNetX MNXR106180. Closed in the default model.
- GSH [cytosol] + HCO3- [cytosol] + prostaglandin D3 [extracellular] → GSH [extracellular] + HCO3- [extracellular] + prostaglandin D3 [cytosol]. MAR06232, encoded by SLCO2A1. PMID 11076394, 11076396, 14579113. MetaNetX MNXR106224. Closed in the default model.
- glutathionyl-leukotriene C4 [cytosol] + HCO3- [cytosol] + prostaglandin E1 [extracellular] → glutathionyl-leukotriene C4 [extracellular] + HCO3- [extracellular] + prostaglandin E1 [cytosol]. MAR06190, encoded by SLCO1B1. PMID 14579113, 11076396. MetaNetX MNXR106181. Closed in the default model.
- ATP [cytosol] + H2O [cytosol] + prostaglandin E1 [cytosol] → ADP [cytosol] + H+ [cytosol] + Pi [cytosol] + prostaglandin E1 [extracellular]. MAR08934, encoded by ABCC4. MetaNetX MNXR103200. Closed in the default model.
- HCO3- [cytosol] + prostaglandin E1 [extracellular] + S-glutathionyl-2-4-dinitrobenzene [cytosol] → HCO3- [extracellular] + prostaglandin E1 [cytosol] + S-glutathionyl-2-4-dinitrobenzene [extracellular]. MAR06191, encoded by SLCO1B1. PMID 14579113, 11076396. MetaNetX MNXR106182. Closed in the default model.
- HCO3- [cytosol] + prostaglandin E1 [extracellular] + S-glutathionyl-ethacrynic acid [cytosol] → HCO3- [extracellular] + prostaglandin E1 [cytosol] + S-glutathionyl-ethacrynic acid [extracellular]. MAR06192, encoded by SLCO1B1. PMID 14579113, 11076396. MetaNetX MNXR106183. Closed in the default model.
- GSH [cytosol] + HCO3- [cytosol] + prostaglandin E1 [extracellular] → GSH [extracellular] + HCO3- [extracellular] + prostaglandin E1 [cytosol]. MAR06233, encoded by SLCO2A1. PMID 11076394, 11076396, 14579113. MetaNetX MNXR106225. Closed in the default model.
- prostaglandin E1 [extracellular] → prostaglandin E1 [cytosol]. MAR06268, encoded by SLCO2A1 or SLCO3A1. PMID 12883891, 12856180, 11023036, 1554704, 18021224, 4553030, 793184, 8725559, 8781017, 12739169. Rhea 50981, 50980; MetaNetX MNXR106247.
- HCO3- [cytosol] + prostaglandin E1 [extracellular] → HCO3- [extracellular] + prostaglandin E1 [cytosol]. MAR08933, encoded by SLCO2A1. MetaNetX MNXR103199. Closed in the default model.
- glutathionyl-leukotriene C4 [cytosol] + HCO3- [cytosol] + prostaglandin F1alpha [extracellular] → glutathionyl-leukotriene C4 [extracellular] + HCO3- [extracellular] + prostaglandin F1alpha [cytosol]. MAR06196, encoded by SLCO1B1. PMID 14579113, 11076396. MetaNetX MNXR106187. Closed in the default model.
- prostaglandin F1alpha [cytosol] ⇌ prostaglandin F1alpha [extracellular]. MAR06270, encoded by SLC22A10. PMID 12883891, 12856180, 11023036, 1554704, 18021224, 4553030, 793184, 8725559, 8781017, 12739169. MetaNetX MNXR106249.
- HCO3- [cytosol] + prostaglandin F1alpha [extracellular] + S-glutathionyl-2-4-dinitrobenzene [cytosol] → HCO3- [extracellular] + prostaglandin F1alpha [cytosol] + S-glutathionyl-2-4-dinitrobenzene [extracellular]. MAR06197, encoded by SLCO1B1. PMID 14579113, 11076396. MetaNetX MNXR106188. Closed in the default model.
- HCO3- [cytosol] + prostaglandin F1alpha [extracellular] + S-glutathionyl-ethacrynic acid [cytosol] → HCO3- [extracellular] + prostaglandin F1alpha [cytosol] + S-glutathionyl-ethacrynic acid [extracellular]. MAR06198, encoded by SLCO1B1. PMID 14579113, 11076396. MetaNetX MNXR106189. Closed in the default model.
- GSH [cytosol] + HCO3- [cytosol] + prostaglandin F1alpha [extracellular] → GSH [extracellular] + HCO3- [extracellular] + prostaglandin F1alpha [cytosol]. MAR06235, encoded by SLCO2A1. PMID 11076394, 11076396, 14579113. MetaNetX MNXR106227. Closed in the default model.
- glutathionyl-leukotriene C4 [cytosol] + HCO3- [cytosol] + prostaglandin F2alpha [extracellular] → glutathionyl-leukotriene C4 [extracellular] + HCO3- [extracellular] + prostaglandin F2alpha [cytosol]. MAR06199, encoded by SLCO1B1. PMID 14579113, 11076396. MetaNetX MNXR106190. Closed in the default model.
- glutathionyl-leukotriene C4 [cytosol] + HCO3- [cytosol] + prostaglandin F2beta [extracellular] → glutathionyl-leukotriene C4 [extracellular] + HCO3- [extracellular] + prostaglandin F2beta [cytosol]. MAR06202, encoded by SLCO1B1. PMID 14579113, 11076396. MetaNetX MNXR106193. Closed in the default model.
- prostaglandin F2beta [cytosol] → prostaglandin F2beta [extracellular]. MAR06271, encoded by SLC22A10. PMID 12883891, 12856180, 11023036, 1554704, 18021224, 4553030, 793184, 8725559, 8781017, 12739169. MetaNetX MNXR106250. Closed in the default model.
- HCO3- [cytosol] + prostaglandin F2beta [extracellular] + S-glutathionyl-2-4-dinitrobenzene [cytosol] → HCO3- [extracellular] + prostaglandin F2beta [cytosol] + S-glutathionyl-2-4-dinitrobenzene [extracellular]. MAR06203, encoded by SLCO1B1. PMID 14579113, 11076396. MetaNetX MNXR106194. Closed in the default model.
- HCO3- [cytosol] + prostaglandin F2beta [extracellular] + S-glutathionyl-ethacrynic acid [cytosol] → HCO3- [extracellular] + prostaglandin F2beta [cytosol] + S-glutathionyl-ethacrynic acid [extracellular]. MAR06204, encoded by SLCO1B1. PMID 14579113, 11076396. MetaNetX MNXR106195. Closed in the default model.
- GSH [cytosol] + HCO3- [cytosol] + prostaglandin F2beta [extracellular] → GSH [extracellular] + HCO3- [extracellular] + prostaglandin F2beta [cytosol]. MAR06237, encoded by SLCO2A1. PMID 11076394, 11076396, 14579113. MetaNetX MNXR106229. Closed in the default model.
- glutathionyl-leukotriene C4 [cytosol] + HCO3- [cytosol] + prostaglandin G2 [extracellular] → glutathionyl-leukotriene C4 [extracellular] + HCO3- [extracellular] + prostaglandin G2 [cytosol]. MAR06205, encoded by SLCO1B1. PMID 14579113, 11076396. MetaNetX MNXR106196. Closed in the default model.
- prostaglandin G2 [cytosol] → prostaglandin G2 [extracellular]. MAR06272, encoded by SLC22A10. PMID 12883891, 12856180, 11023036, 1554704, 18021224, 4553030, 793184, 8725559, 8781017, 12739169. MetaNetX MNXR106251. Closed in the default model.
- HCO3- [cytosol] + prostaglandin G2 [extracellular] + S-glutathionyl-2-4-dinitrobenzene [cytosol] → HCO3- [extracellular] + prostaglandin G2 [cytosol] + S-glutathionyl-2-4-dinitrobenzene [extracellular]. MAR06206, encoded by SLCO1B1. PMID 14579113, 11076396. MetaNetX MNXR106197. Closed in the default model.
- prostaglandin G2 [cytosol] → prostaglandin G2 [endoplasmic reticulum]. MAR01306, no gene assigned. Closed in the default model.
- HCO3- [cytosol] + prostaglandin G2 [extracellular] + S-glutathionyl-ethacrynic acid [cytosol] → HCO3- [extracellular] + prostaglandin G2 [cytosol] + S-glutathionyl-ethacrynic acid [extracellular]. MAR06207, encoded by SLCO1B1. PMID 14579113, 11076396. MetaNetX MNXR106198. Closed in the default model.
- GSH [cytosol] + HCO3- [cytosol] + prostaglandin G2 [extracellular] → GSH [extracellular] + HCO3- [extracellular] + prostaglandin G2 [cytosol]. MAR06238, encoded by SLCO2A1. PMID 11076394, 11076396, 14579113. MetaNetX MNXR106230. Closed in the default model.
- glutathionyl-leukotriene C4 [cytosol] + HCO3- [cytosol] + prostaglandin H2 [extracellular] → glutathionyl-leukotriene C4 [extracellular] + HCO3- [extracellular] + prostaglandin H2 [cytosol]. MAR06208, encoded by SLCO1B1. PMID 14579113, 11076396. MetaNetX MNXR106199. Closed in the default model.
- prostaglandin H2 [cytosol] → prostaglandin H2 [extracellular]. MAR06273, encoded by SLC22A10. PMID 12883891, 12856180, 11023036, 1554704, 18021224, 4553030, 793184, 8725559, 8781017, 12739169. MetaNetX MNXR106252. Closed in the default model.
- HCO3- [cytosol] + prostaglandin H2 [extracellular] + S-glutathionyl-2-4-dinitrobenzene [cytosol] → HCO3- [extracellular] + prostaglandin H2 [cytosol] + S-glutathionyl-2-4-dinitrobenzene [extracellular]. MAR06209, encoded by SLCO1B1. PMID 14579113, 11076396. MetaNetX MNXR106200. Closed in the default model.
- prostaglandin H2 [cytosol] → prostaglandin H2 [endoplasmic reticulum]. MAR01311, no gene assigned. Closed in the default model.
- HCO3- [cytosol] + prostaglandin H2 [extracellular] + S-glutathionyl-ethacrynic acid [cytosol] → HCO3- [extracellular] + prostaglandin H2 [cytosol] + S-glutathionyl-ethacrynic acid [extracellular]. MAR06210, encoded by SLCO1B1. PMID 14579113, 11076396. MetaNetX MNXR106201. Closed in the default model.
- GSH [cytosol] + HCO3- [cytosol] + prostaglandin H2 [extracellular] → GSH [extracellular] + HCO3- [extracellular] + prostaglandin H2 [cytosol]. MAR06239, encoded by SLCO2A1. PMID 11076394, 11076396, 14579113. MetaNetX MNXR106231. Closed in the default model.
- HCO3- [cytosol] + prostaglandin H2 [extracellular] → HCO3- [extracellular] + prostaglandin H2 [cytosol]. MAR08936, encoded by SLCO2A1. MetaNetX MNXR103205. Closed in the default model.
- glutathionyl-leukotriene C4 [cytosol] + HCO3- [cytosol] + prostaglandin I2 [extracellular] → glutathionyl-leukotriene C4 [extracellular] + HCO3- [extracellular] + prostaglandin I2 [cytosol]. MAR06211, encoded by SLCO1B1. PMID 14579113, 11076396. MetaNetX MNXR106202. Closed in the default model.
- prostaglandin I2 [cytosol] → prostaglandin I2 [extracellular]. MAR06274, encoded by SLC22A10. PMID 12883891, 12856180, 11023036, 1554704, 18021224, 4553030, 793184, 8725559, 8781017, 12739169. MetaNetX MNXR103207. Closed in the default model.
- HCO3- [cytosol] + prostaglandin I2 [extracellular] + S-glutathionyl-2-4-dinitrobenzene [cytosol] → HCO3- [extracellular] + prostaglandin I2 [cytosol] + S-glutathionyl-2-4-dinitrobenzene [extracellular]. MAR06212, encoded by SLCO1B1. PMID 14579113, 11076396. MetaNetX MNXR106203. Closed in the default model.
- prostaglandin I2 [cytosol] → prostaglandin I2 [endoplasmic reticulum]. MAR01309, no gene assigned. Closed in the default model.
- prostaglandin I2 → 15-Keto-Prostaglandin F2A in the cytosol. Formation of Prostaglandin I2, no gene assigned. PMID 21962087. Closed in the default model.
- HCO3- [cytosol] + prostaglandin I2 [extracellular] + S-glutathionyl-ethacrynic acid [cytosol] → HCO3- [extracellular] + prostaglandin I2 [cytosol] + S-glutathionyl-ethacrynic acid [extracellular]. MAR06213, encoded by SLCO1B1. PMID 14579113, 11076396. MetaNetX MNXR106204. Closed in the default model.
- GSH [cytosol] + HCO3- [cytosol] + prostaglandin I2 [extracellular] → GSH [extracellular] + HCO3- [extracellular] + prostaglandin I2 [cytosol]. MAR06240, encoded by SLCO2A1. PMID 11076394, 11076396, 14579113. MetaNetX MNXR106232. Closed in the default model.
- HCO3- [cytosol] + prostaglandin I2 [extracellular] → HCO3- [extracellular] + prostaglandin I2 [cytosol]. MAR08937, no gene assigned. MetaNetX MNXR103206. Closed in the default model.
- glutathionyl-leukotriene C4 [cytosol] + HCO3- [cytosol] + Chenodeoxycholate [extracellular] → glutathionyl-leukotriene C4 [extracellular] + HCO3- [extracellular] + Chenodeoxycholate [cytosol]. Resistance-Nodulation-Cell Division (Rnd) Tcdb:2.A.60.1.14, encoded by SLCO1A2. PMID 11076394, 11076396, 14579113. MetaNetX MNXR106054. Closed in the default model.
- ATP [cytosol] + H2O [cytosol] + Chenodeoxycholate [cytosol] → ADP [cytosol] + H+ [cytosol] + Pi [cytosol] + Chenodeoxycholate [extracellular]. ATP-Binding Cassette (ABC) Tcdb:3.A.1.208.2, encoded by ABCC2. PMID 14716480, 15209530, 15297262. MetaNetX MNXR105414. Closed in the default model.
- 2 Na+ [extracellular] + Chenodeoxycholate [extracellular] → 2 Na+ [cytosol] + Chenodeoxycholate [cytosol]. Glycoside-Pentoside-Hexuronide (Gph):Cation Symporter Tcdb:2.A.28.1.1, encoded by SLC10A1. PMID 11076396, 11819755, 17404808, 6384004. MetaNetX MNXR105478. Closed in the default model.
- Chenodeoxycholate [cytosol] → Chenodeoxycholate [endoplasmic reticulum]. Facilitated Diffusion, no gene assigned. PMID 15975683. MetaNetX MNXR105415. Closed in the default model.
- PAPS + Chenodeoxycholate → H+ + PAP + sulfochenodeoxycholate in the cytosol. Formation of Sulfochenodeoxycholate, encoded by SULT2A1. PMID 19131563, 16949895. Closed in the default model.
- HCO3- [cytosol] + S-glutathionyl-2-4-dinitrobenzene [cytosol] + Chenodeoxycholate [extracellular] → HCO3- [extracellular] + S-glutathionyl-2-4-dinitrobenzene [extracellular] + Chenodeoxycholate [cytosol]. Resistance-Nodulation-Cell Division (Rnd) Tcdb:2.A.60.1.14, encoded by SLCO1A2. PMID 11076394, 11076396, 14579113. MetaNetX MNXR106055. Closed in the default model.
- HCO3- [cytosol] + S-glutathionyl-ethacrynic acid [cytosol] + Chenodeoxycholate [extracellular] → HCO3- [extracellular] + S-glutathionyl-ethacrynic acid [extracellular] + Chenodeoxycholate [cytosol]. Resistance-Nodulation-Cell Division (Rnd) Tcdb:2.A.60.1.14, encoded by SLCO1A2. PMID 11076394, 11076396, 14579113. MetaNetX MNXR106056.
- glutathionyl-leukotriene C4 [cytosol] + HCO3- [cytosol] + 10-HETE [extracellular] → 10-HETE [cytosol] + glutathionyl-leukotriene C4 [extracellular] + HCO3- [extracellular]. Resistance-Nodulation-Cell Division (Rnd) Tcdb:2.A.60.1.5, encoded by SLCO1B1. PMID 11076396, 14579113. MetaNetX MNXR106133. Closed in the default model.
- 10-HETE [cytosol] + ATP [cytosol] + H2O [cytosol] → ADP [cytosol] + H+ [cytosol] + Pi [cytosol] + 10-HETE [extracellular]. Transport of W-Hydroxyl Arachidonic Acid, Active Transport, no gene assigned. PMID 24653705, 9831619, 5555776, 23104810. Closed in the default model.
- HCO3- [cytosol] + S-glutathionyl-2-4-dinitrobenzene [cytosol] + 10-HETE [extracellular] → 10-HETE [cytosol] + HCO3- [extracellular] + S-glutathionyl-2-4-dinitrobenzene [extracellular]. Resistance-Nodulation-Cell Division (Rnd) Tcdb:2.A.60.1.5, encoded by SLCO1B1. PMID 11076396, 14579113. MetaNetX MNXR106134. Closed in the default model.